Phenylalanine metabolism in Haemophilus influenzae PittGG
Subsystem of AGORA2 Haemophilus influenzae PittGG, a genome-scale metabolic model of Haemophilus influenzae PittGG, version 2.01. It holds 11 reactions and 12 genes.
Reactions are grouped by the subsystem they have in other AGORA2 strains.

1. 3-deoxy-D-arabino-heptulosonate 7-phosphate synthetase (DDPA), EC 4.1.2.15
   D-Erythrose 4-phosphate + Water + Phosphoenolpyruvate -> 2-Dehydro-3-deoxy-D-arabino-heptonate 7-phosphate + hydrogenphosphate  (cytoplasm)
   Genes: unknown genes and Haemophilus_influenzae_PittGG__.RAST.CDS.45
   MetaNetX MNXR1486

2. 3-dehydroquinate synthase (DHQS), EC 4.2.3.4
   2-Dehydro-3-deoxy-D-arabino-heptonate 7-phosphate -> 3-Dehydroquinate + hydrogenphosphate  (cytoplasm)
   Genes: Haemophilus_influenzae_PittGG__.RAST.CDS.729
   MetaNetX MNXR1594

3. 3-dehydroquinate dehydratase, irreversible (DHQTi), EC 4.2.1.10
   3-Dehydroquinate -> 3-Dehydroshikimate + Water  (cytoplasm)
   Genes: Haemophilus_influenzae_PittGG__.RAST.CDS.1694
   MetaNetX MNXR55233

4. shikimate dehydrogenase (SHK3Dr), EC 1.1.1.25
   3-Dehydroshikimate + proton + Nicotinamide adenine dinucleotide phosphate - reduced <-> Nicotinamide adenine dinucleotide phosphate + Shikimate  (cytoplasm)
   Genes: Haemophilus_influenzae_PittGG__.RAST.CDS.1320 or Haemophilus_influenzae_PittGG__.RAST.CDS.1403
   MetaNetX MNXR55917

5. shikimate kinase (SHKK), EC 2.7.1.71
   ATP + Shikimate -> ADP + proton + Shikimate 5-phosphate  (cytoplasm)
   Genes: Haemophilus_influenzae_PittGG__.RAST.CDS.728
   MetaNetX MNXR4842

6. 3-phosphoshikimate 1-carboxyvinyltransferase (PSCVT), EC 2.5.1.19
   Phosphoenolpyruvate + Shikimate 5-phosphate <-> 5-O-(1-Carboxyvinyl)-3-phosphoshikimate + hydrogenphosphate  (cytoplasm)
   Genes: Haemophilus_influenzae_PittGG__.RAST.CDS.2040
   MetaNetX MNXR4464

7. chorismate synthase (CHORS), EC 4.2.3.5
   5-O-(1-Carboxyvinyl)-3-phosphoshikimate -> chorismate + hydrogenphosphate  (cytoplasm)
   Genes: Haemophilus_influenzae_PittGG__.RAST.CDS.716
   MetaNetX MNXR1160

8. chorismate mutase (CHORM), EC 5.4.99.5
   chorismate -> Prephenate  (cytoplasm)
   MetaNetX MNXR1159

9. L-arogenate:2-oxoglutarate aminotransferase (LARGNAT), EC 2.6.1.57
   L-Arogenate + Oxaloacetate <-> L-aspartate + Prephenate  (cytoplasm)
   Genes: Haemophilus_influenzae_PittGG__.RAST.CDS.1913 or Haemophilus_influenzae_PittGG__.RAST.CDS.1912
   MetaNetX MNXR8691

10. prephenate dehydratase (PPNDH), EC 4.2.1.51
   proton + Prephenate -> Carbon dioxide + Water + keto-phenylpyruvate  (cytoplasm)
   Genes: Haemophilus_influenzae_PittGG__.RAST.CDS.1883
   MetaNetX MNXR4404

11. Phenylalanine Transaminase (PHETA1), EC 2.6.1.1, 2.6.1.42, 2.6.1.5, 2.6.1.57, 2.6.1.58, 2.6.1.9
   2-Oxoglutarate + L-phenylalanine <-> L-glutamate + keto-phenylpyruvate  (cytoplasm)
   Genes: (Haemophilus_influenzae_PittGG__.RAST.CDS.1912 or Haemophilus_influenzae_PittGG__.RAST.CDS.1913) and Haemophilus_influenzae_PittGG__.RAST.CDS.1124
   Rhea 25155; KEGG R00694; MetaNetX MNXR102631